One subsystem of Path2Models BMID000000142809, a genome-scale metabolic model of Actinobacillus suis H91-0380: 17 reactions and 16 genes.
The model assigns no subsystems; reactions are grouped by the KEGG pathway of their KEGG reaction, so a group may be only a fragment of its pathway. Arrows are two-way because the pipeline did not curate directions.

1. alpha-D-Glucose 6-phosphate ketol-isomerase, EC 5.3.1.9
   beta-D-fructofuranose 6-phosphate(2-) <=> alpha-D-glucose 6-phosphate(2-)  (intracellular)
   Genes: ASU2_06165

2. Sucrose 6-phosphate fructohydrolase, EC 3.2.1.26, 3.2.1.-
   H2O + Sucrose 6-phosphate <=> beta-D-fructofuranose + alpha-D-glucose 6-phosphate(2-)  (intracellular)
   Genes: ASU2_07230

3. ATP:D-fructose 6-phosphotransferase, EC 2.7.1.1, 2.7.1.4
   H(+) + ADP + beta-D-fructofuranose 6-phosphate(2-) <=> beta-D-fructofuranose + ATP  (intracellular)
   Genes: ASU2_07225

4. sucrose alpha-glucohydrolase, EC 3.2.1.20, 3.2.1.21, 3.2.1.22, 3.2.1.26, 3.2.1.48
   sucrose + H2O <=> beta-D-fructofuranose + alpha-D-glucose  (intracellular)
   Genes: ASU2_07230

5. maltose glucohydrolase, EC 3.2.1.20
   maltose + H2O <=> 2 alpha-D-glucose  (intracellular)
   Genes: ASU2_00635

6. UDP-glucose glucophosphohydrolase, EC 3.6.1.45, 3.6.1.8, 3.6.1.9
   H2O + UDP-D-glucose(2-) <=> 2 H(+) + UMP(2-) + alpha-D-glucose 1-phosphate(2-)  (intracellular)
   Genes: ASU2_03915

7. UTP:alpha-D-glucose-1-phosphate uridylyltransferase, EC 2.7.7.9
   H(+) + diphosphate(3-) + UDP-D-glucose(2-) <=> H(+) + UTP (3-) + alpha-D-glucose 1-phosphate(2-)  (intracellular)
   Genes: ASU2_03800

8. ATP:alpha-D-glucose-1-phosphate adenylyltransferase, EC 2.7.7.27
   H(+) + ATP + alpha-D-glucose 1-phosphate(2-) <=> diphosphate(3-) + ADP-D-glucose  (intracellular)
   Genes: ASU2_02225

9. ADP-glucose:1,4-alpha-D-glucan 4-alpha-D-glucosyltransferase, EC 2.4.1.21
   linear maltodextrin + ADP <=> ADP-D-glucose + linear maltodextrin  (intracellular)
   Genes: ASU2_02230

10. 1,4-alpha-D-Glucan:1,4-alpha-D-glucan 6-alpha-D-(1,4-alpha-D-glucano)-transferase, EC 2.4.1.18
   linear maltodextrin <=> starch  (intracellular)
   Genes: ASU2_02215

11. 1,4-alpha-D-Glucan:orthophosphate alpha-D-glucosyltransferase, EC 2.4.1.1
   linear maltodextrin + alpha-D-glucose 1-phosphate(2-) <=> starch + phosphate  (intracellular)
   Genes: ASU2_00675 or ASU2_02235

12. R09995
   alpha,alpha-trehalose <=> starch  (intracellular)
   Genes: ASU2_02220

13. 1,4-alpha-D-Glucan:1,4-alpha-D-glucan 4-alpha-D-glycosyltransferase, EC 2.4.1.25
   maltose <=> D-glucopyranose + linear maltodextrin  (intracellular)
   Genes: ASU2_00635

14. alpha,alpha-Trehalose-6-phosphate phosphoglucohydrolase, EC 3.2.1.122, 3.2.1.93
   H2O + alpha,alpha-trehalose 6-phosphate(2-) <=> D-glucopyranose + beta-D-glucose 6-phosphate(2-)  (intracellular)
   Genes: ASU2_06885

15. R02780, EC 2.7.1.69
   2 H(+) + alpha,alpha-trehalose 6-phosphate(2-) + Protein histidine <=> alpha,alpha-trehalose + Protein N(pi)-phospho-L-histidine  (intracellular)
   Genes: ASU2_06890 or ASU2_07205

16. Protein-N(pai)-phosphohistidine:sugar N(pai)-phosphotransferase, EC 2.7.1.69
   2 H(+) + maltose 6'-phosphate(2-) + Protein histidine <=> maltose + Protein N(pi)-phospho-L-histidine  (intracellular)
   Genes: ASU2_07205

17. D-xylose xylohydrolase, EC 3.2.1.37
   H2O + 1,4-beta-D-Xylan <=> D-xylose + 1,4-beta-D-Xylan  (intracellular)
   Genes: ASU2_08105

Genes: ASU2_06165, ASU2_03800, ASU2_07225, ASU2_03915, ASU2_08105, ASU2_07230, ASU2_02225, ASU2_02215, ASU2_06885, ASU2_00675, ASU2_02235, ASU2_00635, ASU2_02230, ASU2_06890, ASU2_07205, ASU2_02220

Subsystem: Starch and sucrose metabolism